Cardiolipin Biosynthesis CL(i-15:0/17:0/24:0/a-25:0) (SMP0691574)

Organism: Rattus norvegicus
Category: Metabolite Pathway / Metabolic
Propagated by homology from SMP0237693

Summary
Cardiolipin (CL) is an important component of the inner mitochondrial membrane where it constitutes about 20% of the total lipid composition. It is essential for the optimal function of numerous enzymes that are involved in mitochondrial energy metabolism (Wikipedia). Cardiolipin biosynthesis occurs mainly in the mitochondria, but there also exists an alternative synthesis route for CDP-diacylglycerol that takes place in the endoplasmic reticulum. This second route may supplement this pathway. All membrane-localized enzymes are coloured dark green in the image. First, dihydroxyacetone phosphate (or glycerone phosphate) from glycolysis is used by the cytosolic enzyme glycerol-3-phosphate dehydrogenase [NAD(+)] to synthesize sn-glycerol 3-phosphate. Second, the mitochondrial outer membrane enzyme glycerol-3-phosphate acyltransferase esterifies an acyl-group to the sn-1 position of sn-glycerol 3-phosphate to form 1-acyl-sn-glycerol 3-phosphate (lysophosphatidic acid or LPA). Third, the enzyme 1-acyl-sn-glycerol-3-phosphate acyltransferase converts LPA into phosphatidic acid (PA or 1,2-diacyl-sn-glycerol 3-phosphate) by esterifying an acyl-group to the sn-2 position of the glycerol backbone. PA is then transferred to the inner mitochondrial membrane to continue cardiolipin synthesis. Fourth, magnesium-dependent phosphatidate cytidylyltransferase catalyzes the conversion of PA into CDP-diacylglycerol. Fifth, CDP-diacylglycerol--glycerol-3-phosphate 3-phosphatidyltransferase synthesizes phosphatidylglycerophosphate (PGP). Sixth, phosphatidylglycerophosphatase and protein-tyrosine phosphatase dephosphorylates PGP to form phosphatidylglycerol (PG). Last, cardiolipin synthase catalyzes the synthesis of cardiolipin by transferring a phosphatidyl group from a second CDP-diacylglycerol to PG. It requires a divalent metal cation cofactor.

References
PMID 15057822, PMID 22673903, PMID 15489334, PMID 15632090